SRR9205715.asm1 (Gibbons-Lab/2021_microbiome_course_data): TCA cycle
Organism: an organism or community that the file does not name
5 reactions and 10 genes.
The model file names no subsystems; reactions are grouped by the subsystem or pathway that their identifiers have in BiGG, VMH, KEGG or MetaCyc, so a group may be only a fragment of its pathway.

1. FRD5, EC 1.3.99.1
   Fumarate + Menaquinol 6 → Menaquinone 6 + Succinate  (cytosol)

2. 2-oxoglutarate synthase (rev), EC 1.2.7.3
   2-Oxoglutarate + CoA + Oxidized ferredoxin → H+ + CO2 + Reduced ferredoxin + Succinyl-CoA  (cytosol)
   Genes: k141_123_238 and k141_123_239

3. Pyruvate carboxylase, EC 6.4.1.1
   ATP + Bicarbonate + Pyruvate → ADP + H+ + Oxaloacetate + Phosphate  (cytosol)
   Genes: k141_123_84 or k141_150_7 or k141_150_8 or k141_151_41 or k141_68_103 or (k141_150_8 and k141_151_41)

4. Pyruvate dehydrogenase (dihydrolipoamide dehydrogenase) reversible, EC 1.8.1.4
   Dihydrolipoamide + NAD+ → H+ + Lipoamide + NADH  (cytosol)
   Genes: k141_126_3 or k141_131_202 or k141_58_32

5. Oxoglutarate dehydrogenase (lipoamide), EC 1.2.4.2
   2-Oxoglutarate + H+ + Lipoamide ⇌ CO2 + S Succinyldihydrolipoamide  (cytosol)

Genes: k141_123_238, k141_123_239, k141_123_84, k141_150_7, k141_150_8, k141_151_41, k141_68_103, k141_126_3, k141_131_202, k141_58_32